A KEGG organism pathway
Organism: Methanohalophilus mahii (Prokaryotes > Archaea > Methanobacteriota > Methanohalophilus)
Projected from a reference pathway through KEGG orthologs, so not all of it need apply to this organism.

Reactions
- Sulfate => Adenylyl sulfate. ATP + Sulfate <=> Diphosphate + Adenylyl sulfate (R00529, EC 2.7.7.4). Catalysed by sulfate adenylyltransferase: Mmah_0705.
- 3'-Phosphoadenylyl sulfate => Sulfite. Thioredoxin + 3'-Phosphoadenylyl sulfate <=> Thioredoxin disulfide + Sulfite + Adenosine 3',5'-bisphosphate (R02021, EC 1.8.4.8). Catalysed by phosphoadenosine phosphosulfate reductase: Mmah_0161, Mmah_0704, Mmah_1632.

This pathway is Sulfur cycle - Methanohalophilus mahii.
KEGG pathway mmh01320
Class: Pathway map
